AGORA2 Enterococcus faecalis T4, a genome-scale metabolic model of Enterococcus faecalis T4: subsystems with one or two reactions

Benzoate degradation
1. 4-oxalocrotonate tautomerase (2HMCOXT), EC 5.3.2.6
   2-Hydroxymuconate <-> 4-Oxalocrotonate  (cytosol)
   Genes: WUA_RS15790

Aminobenzoate degradation
1. 4-Nitrophenyl phosphate phosphohydrolase (4NTPPH2), EC 3.1.3.1, 3.1.3.2, 3.1.3.41
   4-nitrophenyl phosphate(2-) + Water -> proton + hydrogenphosphate + 4-Hydroxynitrobenzene, p-Nitrophenol  (cytosol)
   Genes: WUA_RS16280

Ascorbate and aldarate metabolism
1. L-ascorbate 6-phosphate lactonase (ASCBPL), EC 3.1.1.-
   L-ascorbate-6-phosphate + Water -> 3-keto-L-gulonate-6-phosphate + proton  (cytosol)
   Genes: WUA_RS08535

Beta-alanine metabolism
1. Aspartate 1-Decarboxylase (ASP1DC), EC 4.1.1.11, 4.1.1.15
   L-aspartate + proton -> beta-alanine + Carbon dioxide  (cytosol)
   Genes: 1169253.3.1695.peg

Biotin metabolism
1. biotin-carboxyl-carrier-protein:carbon-dioxide ligase (ADP-forming) (BTNCLi)
   Holocarboxylase (biotin covalent bound to Lys residue of apoC) + ATP + Bicarbonate -> ADP + Carboxybiotin-carboxyl-carrier protein + proton + hydrogenphosphate  (cytosol)
   Genes: WUA_RS15885 and WUA_RS17500 and unknown gene and WUA_RS15875

Nucleotide sugar metabolism
1. Glucose-1-Phosphate Thymidylyltransferase (G1PTT), EC 2.7.7.24
   dTTP + D-Glucose 1-phosphate + proton -> dTDP-glucose(2-) + Diphosphate  (cytosol)
   Genes: WUA_RS13280
2. DTDPglucose 4, 6-Dehydratase (TDPGDH), EC 4.2.1.46
   dTDP-glucose(2-) -> dTDP-4-dehydro-6-deoxy-alpha-D-glucose(2-) + Water  (cytosol)
   Genes: WUA_RS13185 or WUA_RS13270

Heparan sulfate degradation
1. B-galactosidase (Lactulose) (GALASE_LACTL)
   Water + Lactulose -> D-Fructose + D-Galactose  (cytosol)
   Genes: 1169253.3.1689_15.peg

tRNA Charging
1. glutamyl-tRNA reductase (GLUTRR), EC 1.2.1.70
   L-Glutamyl-tRNA(Glu) + proton + Nicotinamide adenine dinucleotide phosphate - reduced -> L-Glutamate 1-semialdehyde + Nicotinamide adenine dinucleotide phosphate + tRNA (Glu)  (cytosol)
2. Glutamyl-tRNA synthetase (GLUTRS), EC 6.1.1.17
   ATP + L-glutamate + tRNA (Glu) -> AMP + L-Glutamyl-tRNA(Glu) + Diphosphate  (cytosol)
   Genes: WUA_RS03960

Tetrahydrobiopterin metabolism
1. GTP Cyclohydrolase I (GTPCI), EC 3.5.4.16
   GTP + Water -> 7,8-dihydroneopterin 3-triphosphate(4-) + Formate + proton  (cytosol)
   Genes: 1169253.3.2822_1.peg

Miscellaneous
1. Carboxylic Acid Dissociation (H2CO3D), EC 4.2.1.1
   Carbon dioxide + Water <-> proton + Bicarbonate  (cytosol)

Selenoamino acid metabolism
1. Cystathionine Gamma-Lyase (HMR_7137), EC 4.4.1.1
   Water + selenomethionine <-> 2-Oxobutanoate + Methaneselenol + Ammonium  (cytosol)
   Genes: 1169253.3.292.peg
2. Selenophosphate Synthase (SELNPS), EC 2.7.9.3
   ATP + Water + Selenide -> AMP + hydrogenphosphate + Selenophosphate  (cytosol)
   Genes: WUA_RS14695

Biosynthesis of siderophore group nonribosomal peptides
1. isochorismatase (ICHORT), EC 3.3.2.1
   Water + Isochorismate -> 2,3-Dihydro-2,3-dihydroxybenzoate + Pyruvate  (cytosol)
   Genes: WUA_RS16865 or WUA_RS05685

Unassigned
1. Oxaloacetate Decarboxylase (OAADC), EC 1.1.1.38, 1.1.1.40, 4.1.1.-, 4.1.1.3
   proton + Oxaloacetate -> Carbon dioxide + Pyruvate  (cytosol)
   Genes: WUA_RS03595 or WUA_RS03635 or WUA_RS03630 or WUA_RS03590
2. ATP:(R)-Glycerate 3-Phosphotransferase Ec:2.7.1.31 (r0339)
   ATP + D-glycerate -> 3-Phospho-D-glycerate + ADP + proton  (cytosol)
   Genes: WUA_RS15055

Oxidative phosphorylation
1. Inorganic Diphosphatase (PPA), EC 3.6.1.1
   Water + Diphosphate -> proton + 2 hydrogenphosphate  (cytosol)
   Genes: WUA_RS10630

Lipoate metabolism
1. RE1944 (RE1944C), EC 2.3.1.65
   ATP + Lipoate <-> lipoyl-AMP(1-) + Diphosphate  (cytosol)
   Genes: WUA_RS15500 or WUA_RS06195

Lipopolysaccharide biosynthesis
1. dTDP-4-dehydrorhamnose reductase, reversible (TDPDRRr), EC 1.1.1.133
   dTDP-4-dehydro-6-deoxy-L-mannose(2-) + proton + Nicotinamide adenine dinucleotide phosphate - reduced <-> dTDP-L-rhamnose + Nicotinamide adenine dinucleotide phosphate  (cytosol)
   Genes: WUA_RS13265

Others
1. Peptide-methionine thioredoxin-disulfide S-oxidoreductase (TRDOXOX)
   Water + Peptide-L-methionine + Oxidized thioredoxin <-> Peptide-L-methionine (R)-S-oxide + Reduced thioredoxin  (cytosol)
   Genes: WUA_RS17175

Sulfur metabolism
1. Thioredoxin reductase (EC 1.8.1.9) (TRDRr)
   proton + Nicotinamide adenine dinucleotide phosphate - reduced + Oxidized thioredoxin <-> Nicotinamide adenine dinucleotide phosphate + Reduced thioredoxin  (cytosol)
   Genes: WUA_RS16010 or WUA_RS09585